1196184.3 (emmamglass/PATHGENN): Drug metabolism - cytochrome P450
Organism: Listeria monocytogenes serotype 1/2a str. 08-6997
4 reactions and 3 genes.
The model file names no subsystems; reactions are grouped by the subsystem or pathway that their identifiers have in BiGG, VMH, KEGG or MetaCyc, so a group may be only a fragment of its pathway.
Gene identifiers with a prefix, such as reh:H16_B1699, appear to be sequence matches in KEGG and can belong to other species.

1. 2-phenyl-1,3-propanediol monocarbamate:NAD+ oxidoreductase, EC 1.1.1.1
   2-Phenyl-1,3-propanediol monocarbamate + NAD <=> 3-Carbamoyl-2-phenylpropionaldehyde + NADH + H+  (cytosol)
   Genes: reh:H16_B1699 or btw:BF38_4662

2. 4-hydroxy-5-phenyltetrahydro-1,3-oxazin-2-one:NAD+ oxidoreductase, EC 1.1.1.1
   4-Hydroxy-5-phenyltetrahydro-1,3-oxazin-2-one + NAD => 5-Phenyl-1,3-oxazinane-2,4-dione + NADH + H+  (cytosol)
   Genes: reh:H16_B1699 or btw:BF38_4662

3. alcophosphamide:NAD+ oxidoreductase, EC 1.1.1.1
   Aldophosphamide + NADH + H+ <=> Alcophosphamide + NAD  (cytosol)
   Genes: reh:H16_B1699 or btw:BF38_4662

4. 4-Glutathionyl Cyclophosphamide Hydrolase, EC 2.5.1.18
   GSH + Aldophosphamide <=> 4-Glutathionyl cyclophosphamide + H2O  (cytosol)
   Genes: sar:SAR0971

Genes: reh:H16_B1699, btw:BF38_4662, sar:SAR0971